# Base excision repair - Mycobacterium tuberculosis variant bovis BCG Korea 1168P
KEGG pathway mbk03410
Organism: Mycobacterium tuberculosis variant bovis BCG Korea 1168P (Prokaryotes > Bacteria > Actinomycetota > Mycobacterium)
Derived from the reference map by orthology, which does not show that the pathway is active here.
Only part of this genome's gene assignments is listed here.
Class: Genetic Information Processing > Replication and repair

Genes
- K60_004510: exodeoxyribonuclease III protein [K01142; EC 3.1.11.2]
- K60_007150: endonuclease IV [K01151; EC 3.1.21.2]
- K60_013000: DNA-3-methyladenine glycosylase I [K01246; EC 3.2.2.20]
- K60_031250: NAD-dependent DNA ligase LigA [K01972; EC 6.5.1.2]
- K60_017120: DNA polymerase I [K02335; EC 2.7.7.7]
- K60_037280: adenine glycosylase MutY [K03575; EC 3.2.2.31]
- K60_030860: Uracil-DNA glycosylase [K03648; EC 3.2.2.27]
- K60_017730: 3-methyladenine DNA glycosylase mpg [K03652; EC 3.2.2.21]
- K60_025590: DNA glycosylase [K05522; EC 3.2.2.-, 4.2.99.18]
- K60_034270: endonuclease VIII [K05522; EC 3.2.2.-, 4.2.99.18]
- K60_041000: endonuclease VIII [K05522; EC 3.2.2.-, 4.2.99.18]
- K60_041340: endonuclease VIII [K05522; EC 3.2.2.-, 4.2.99.18]
- K60_010110: putative formamidopyrimidine-DNA glycosylase [K10563; EC 3.2.2.23, 4.2.99.18]
- K60_030290: formamidopyrimidine-DNA glycosylase fpg [K10563; EC 3.2.2.23, 4.2.99.18]
- K60_038110: endonuclease III [K10773; EC 3.2.2.-, 4.2.99.18]
- K60_014150: ada regulatory protein alkA [K13529; EC 3.2.2.21]
- K60_013490: hypothetical protein [K21929; EC 3.2.2.27]
